Cardiolipin Biosynthesis CL(16:0/18:0/18:0/20:3(5Z,8Z,11Z)) (SMP0083560, PW084578)

Organism: Caenorhabditis elegans
Category: Metabolite Pathway / Metabolic

Reactions
1. NADH + Dihydroxyacetone phosphate + Hydrogen Ion => NAD + Glycerol 3-phosphate; enzyme: Glycerol-3-phosphate dehydrogenase [NAD(+)], cytoplasmic (gpdh-2)
2. Palmityl-CoA + Glycerol 3-phosphate => Coenzyme A + LPA(16:0/0:0); enzyme: Probable glycerol-3-phosphate acyltransferase, mitochondrial (acl-6)
3. Stearoyl-CoA + LPA(16:0/0:0) => Coenzyme A + PA(16:0/18:0); enzyme: Putative 1-acyl-sn-glycerol-3-phosphate acyltransferase acl-1 (acl-1)
4. Transport: PA(16:0/18:0) [Mitochondrial Outer Membrane] => PA(16:0/18:0) [Mitochondrial Inner Membrane]
5. Cytidine triphosphate + PA(16:0/18:0) => CDP-DG(16:0/18:0) + Pyrophosphate; enzyme: Phosphatidate cytidylyltransferase (cdgs-1); EC 2.7.7.41
6. CDP-DG(16:0/18:0) + Glycerol 3-phosphate => Cytidine monophosphate + PGP(16:0/18:0); enzyme: CDP-diacylglycerol--glycerol-3-phosphate 3-phosphatidyltransferase (pgs-1); EC 2.7.8.5
7. Water + PGP(16:0/18:0) => PG(16:0/18:0) + Phosphate; enzyme: Uncharacterized protein (F13D11.3)
8. PG(16:0/18:0) + CDP-DG(18:0/20:3(5Z,8Z,11Z)) => Cytidine monophosphate + CL(16:0/18:0/18:0/20:3(5Z,8Z,11Z)); enzyme: Probable cardiolipin synthase (CMP-forming) (crls-1)

Linked pathways
Glycolysis via Dihydroxyacetone phosphate

Proteins
Probable glycerol-3-phosphate dehydrogenase 2 (gpdh-2, P34517); Probable cardiolipin synthase (CMP-forming) (crls-1, O01916); Uncharacterized protein (F13D11.3, Q19388); CDP-diacylglycerol--glycerol-3-phosphate 3-phosphatidyltransferase (pgs-1, Q9BL79); Phosphatidate cytidylyltransferase (cdgs-1, P53439); Putative 1-acyl-sn-glycerol-3-phosphate acyltransferase acl-1 (acl-1, Q93841); Probable glycerol-3-phosphate acyltransferase, mitochondrial (acl-6, Q22949)

Metabolites
CDP-DG(16:0/18:0); CDP-DG(18:0/20:3(5Z,8Z,11Z)); CL(16:0/18:0/18:0/20:3(5Z,8Z,11Z)); Coenzyme A; Cytidine monophosphate; Cytidine triphosphate; Dihydroxyacetone phosphate; Glycerol 3-phosphate; Hydrogen Ion; LPA(16:0/0:0); NAD; NADH; PA(16:0/18:0); PG(16:0/18:0); PGP(16:0/18:0); Palmityl-CoA; Phosphate; Pyrophosphate; Stearoyl-CoA; Water

Summary
Cardiolipin (CL) is an important component of the inner mitochondrial membrane where it constitutes about 20% of the total lipid composition. It is essential for the optimal function of numerous enzymes that are involved in mitochondrial energy metabolism (Wikipedia). Cardiolipin biosynthesis occurs mainly in the mitochondria, but there also exists an alternative synthesis route for CDP-diacylglycerol that takes place in the endoplasmic reticulum. This second route may supplement this pathway. All membrane-localized enzymes are coloured dark green in the image. First, dihydroxyacetone phosphate (or glycerone phosphate) from glycolysis is used by the cytosolic enzyme glycerol-3-phosphate dehydrogenase [NAD(+)] to synthesize sn-glycerol 3-phosphate. Second, the mitochondrial outer membrane enzyme glycerol-3-phosphate acyltransferase esterifies an acyl-group to the sn-1 position of sn-glycerol 3-phosphate to form 1-acyl-sn-glycerol 3-phosphate (lysophosphatidic acid or LPA). Third, the enzyme 1-acyl-sn-glycerol-3-phosphate acyltransferase converts LPA into phosphatidic acid (PA or 1,2-diacyl-sn-glycerol 3-phosphate) by esterifying an acyl-group to the sn-2 position of the glycerol backbone. PA is then transferred to the inner mitochondrial membrane to continue cardiolipin synthesis. Fourth, magnesium-dependent phosphatidate cytidylyltransferase catalyzes the conversion of PA into CDP-diacylglycerol. Fifth, CDP-diacylglycerol--glycerol-3-phosphate 3-phosphatidyltransferase synthesizes phosphatidylglycerophosphate (PGP). Sixth, phosphatidylglycerophosphatase and protein-tyrosine phosphatase dephosphorylates PGP to form phosphatidylglycerol (PG). Last, cardiolipin synthase catalyzes the synthesis of cardiolipin by transferring a phosphatidyl group from a second CDP-diacylglycerol to PG.

References
PMID 22409430, PMID 28978773, PMID 26121959, PMID 7906398, PMID 9851916, PMID 24449268